Lreu (Lactobacillus_reuteri_MM41A_GEM): Tyrosine metabolism
Organism: Limosilactobacillus reuteri
5 reactions and 1 gene.
The model file names no subsystems; reactions are grouped by the subsystem or pathway that their identifiers have in BiGG, VMH, KEGG or MetaCyc, so a group may be only a fragment of its pathway.

reaction | equation | compartment | EC | gene rule | PMID
34HPPOR: 4 Hydroxyphenylpyruvateoxygen oxidoreductase | 3-(4-Hydroxyphenyl)pyruvate + O2 -> CO2 + Homogentisate | cytosol | 1.13.11.27 | - | -
HGNTOR: Homogentisateoxygen 1 2 oxidoreductase  decyclizing | Homogentisate + O2 -> 4 Maleylacetoacetate + H+ | cytosol | 1.13.11.5 | - | -
MACACI: Maleylacetoacetate isomerase | 4 Maleylacetoacetate -> 4 Fumarylacetoacetate | cytosol | 5.2.1.2 | - | -
FUMAC: Fumarylacetoacetase | 4 Fumarylacetoacetate + H2O -> Acetoacetate + Fumarate + H+ | cytosol | 3.7.1.2 | - | -
OHEDH: 2-oxo-hept-3-ene-1,7-dioate hydratase | 2-Oxohept-3-ene-1,7-dioate + H2O -> 2,4-Dihydroxyhept-2-enedioate | cytosol | 4.2.1.- | G_MBLCLPDI_00170 | -